Aminopropylcadaverine Biosynthesis (SMP0469138)

Organism: Bacteroides clarus YIT 12056
Category: Metabolite Pathway / Metabolic
Propagated by homology from SMP0002053

Summary
Aminopropylcadaverine, a polyamine, is the final product of aminopropylcadaverine biosynthesis pathway. Polyamines are involved in protein synthesis, DNA and RNA related processes, as well as the facilitation of cell stress resistance and membrane integrity; therefore polyamines are essential for cell growth. In this pathway, L-lysine is produced by lysine biosynthesis, then lysine decarboxylase will convert L-lysine into cadaverine. In the final step, spermidine synthase will catalyze cadaverine and decarboxy-SAM to aminopropylcadaverine as well as 5'-Methylthioadenosine.